One subsystem of AGORA2 Escherichia coli KTE173, a genome-scale metabolic model of Escherichia coli KTE173, version 2.01: 572 reactions and 112 genes.

1. Demand for ATP, Cytosolic
   ATP + Water → ADP + proton + hydrogenphosphate  (cytosol)

2. DNA replication
   → DNA replication  (cytosol)
   Genes: unknown gene and (A133_RS10790 or WP_001281247.1) and A133_RS16170 and unknown gene and (WP_000059111.1 or A133_RS01580) and A133_RS01070 and unknown genes and A133_RS04940 and A133_RS19030 and A133_RS14990 and (WP_000918810.1 or A133_RS04755) and A133_RS05025 and A133_RS01585 and (A133_RS0125620 or A133_RS23375 or A133_RS05765) and A133_RS00365 and A133_RS18295 and unknown gene and A133_RS09690 and A133_RS20450 and (WP_000072072.1 or A133_RS01595) and unknown gene

3. Protein biosynthesis
   → Protein biosynthesis  (cytosol)
   Genes: A133_RS03620 and A133_RS02330 and A133_RS22595 and A133_RS03550 and A133_RS03560 and A133_RS13425 and A133_RS03665 and unknown gene and A133_RS03625 and A133_RS03655 and A133_RS20525 and A133_RS03630 and A133_RS03440 and A133_RS03585 and (A133_RS07440 or A133_RS22950) and A133_RS03660 and A133_RS13430 and A133_RS03565 and A133_RS08835 and A133_RS22580 and A133_RS00105 and unknown gene and A133_RS13820 and A133_RS04020 and A133_RS03675 and A133_RS22310 and A133_RS11370 and A133_RS00115 and (A133_RS03710 or WP_000004421.1) and A133_RS09260 and unknown gene and A133_RS03435 and A133_RS12725 and A133_RS13440 and A133_RS18285 and (A133_RS19840 or A133_RS00360) and A133_RS18750 and A133_RS16895 and A133_RS01575 and A133_RS21300 and unknown gene and A133_RS02325 and A133_RS08475 and A133_RS03610 and A133_RS03640 and A133_RS03635 and A133_RS08820 and A133_RS00110 and A133_RS03615 and A133_RS03250 and A133_RS13445 and A133_RS03580 and A133_RS21290 and A133_RS01935 and A133_RS12675 and A133_RS17060 and A133_RS16220 and A133_RS03540 and A133_RS20430 and A133_RS04310 and A133_RS22585 and A133_RS03590 and A133_RS09755 and A133_RS04210 and A133_RS03595 and A133_RS03605 and A133_RS03600 and A133_RS03575 and A133_RS13435 and A133_RS03545 and (A133_RS19845 or A133_RS03650) and A133_RS03555 and A133_RS03570 and A133_RS04205 and A133_RS01940 and A133_RS04760 and A133_RS04025

4. RNA transcription
   → RNA transcription  (cytosol)
   Genes: A133_RS00095 and unknown genes and A133_RS09025 and A133_RS00100 and (A133_RS04750 or WP_000437380.1) and A133_RS08830 and A133_RS03670 and A133_RS10350 and A133_RS04805 and (A133_RS04290 or WP_001031057.1) and (A133_RS01570 or WP_000239730.1)

Boundary reactions, cytosol, leaves the system: 4-Hydroxy-benzyl alcohol; 5-deoxyribose; 5-Methylthio-D-ribose; S-Adenosyl-4-methylthio-2-oxobutanoate; glycolaldehyde; Hydroquinone; Sodium; Biotin; 5-Deoxyadenosine; glycine betaine; KDO(2)-lipid IV(A) with laurate; [ThiS protein].

Boundary reactions, cytosol, both ways: 4,5-dihydroxy-2,3-pentanedione; Produced biomass; 5,6-Dimethylbenzimidazole; Sulfur; Thiocarboxy-[ThiS protein].

Boundary reactions, extracellular space, both ways: 1,5-Diaminopentane; 1-hydroxy S-ibuprofen; 1-hydroxy S-ibuprofen-glucuronide; 1-OH-midazolam-glucuronide; 1-OH-midazolam; 2-Dehydro-3-deoxy-D-gluconate; 2-Demethylmenaquinone 8; 2-hydroxy-atorvastatin-acid / ortho-hydroxy-atorvastatin acid; 2-hydroxy-atorvastatin-acyl-glucuronide; 2-hydroxy-atorvastatin-lactone / ortho-hydroxy-atorvastatin lactone; 2-hydroxy-atorvastatin-lactone-glucuronide; 2-hydroxy-S-ibuprofen; 2-hydroxy S-ibuprofen-glucuronide; 2-Hydroxyphenylacetate; 2-Oxobutanoate; 2-Hydroxycarbamazepine; 2-Hydroxy Carbamazepine Glucuronide; 2-Hydroxymetronidazole; 2-Hydroxymetronidazole Glucuronide; 3-hydroxy S-ibuprofen; 3-hydroxy S-ibuprofen-glucuronide; 3-methoxy-acetaminophen; 3-Hydroxycarbamazepine; 3-Hydroxy Carbamazepine Glucuronide; 3-Hydroxydesloratadine; 3-Hydroxydesloratadine Glucuronide; 3-Hydroxy N-Desethylamiodarone (3-Hydroxy_MDEA) (M8); 3-Hydroxy N-Desethylamiodarone Glucuronide (3-Hydroxy_MDEA_Glc) (M15); 3-Hydroxymorphinan; 3-Hydroxymorphinan O-Glucuronide; 4-Aminobutanoate; 4-Aminobenzoate; 4-Dehydroxytempol; 4-Dehydroxytempol 1-O-Glucuronide; 4-OH-midazolam-glucuronide; 4-Hydroxydiclofenac; 4-Hydroxydiclofenac Glucuronide; 4-Hydroxybenzyl Ketoprofen; 4-Hydroxybenzyl Ketoprofen Glucuronide; 4-Hydroxy Levamisole (M1); 4-Hydroxy Levamisole Glucuronide; 4-Hydroxymethamphetamine; 4-Hydroxymethamphetamine Glucuronide; 4-Hydroxypropanolol; 4-Hydroxypropranolol Glucuronide; 4-Hydroxytriazolam; 4-Hydroxy Triazolam Glucuronide; 4-Hydroxyvoriconazole; 4-Hydroxyvoriconazole Glucuronide; 4-OH-midazolam; 5-Aminosalicylic Acid (Mesalamine); 5-Fluorouracil; 5-Methyltetrahydrofolate; 5-Hydroxy-Sulfapyridine; 5-Hydroxy-Sulfapyridine-O-Glucuronide; 5-hydroxy-fluvastatin; 5-hydroxy-fluvastatin-glucuronide; 6-beta-OH-gliclazide; 6-beta-OH-gliclazide-glucuronide; 6-hydroxy-fluvastatin; 6-hydroxy-fluvastatin-glucuronide; 7-beta-OH-gliclazide; 7-beta-OH-gliclazide-glucuronide; 7-Dehydrochenodeoxycholate; 3alpha,12alpha-Dihydroxy-7-oxo-5beta-cholanate; 7-hydroxy-Efavirenz; 7-hydroxy-Efavirenz Glucuronide; 8,14-Dihydroxyefavirenz; 8,14-Dihydroxyefavirenz Glucuronide; 8-hydroxy-Efavirenz; 8-hydroxy-Efavirenz Glucuronide; chenodeoxycholate; L-cysteate(1-); N-Hydroxylated Phenacetin; N-Hydroxylated Phenacetin Glucuronide; R-6-Hydroxywarfarin; R-6-Hydroxywarfarin Glucuronate; R-7-Hydroxywarfarin; R-7-Hydroxy Warfarin Glucuronate; R-8-Hydroxywarfarin; R-8-Hydroxywarfarin Glucuronate; S-4-Hydroxywarfarin; S-4-Hydroxywarfarin Glucuronate; S-6-Hydroxywarfarin; S-6-Hydroxywarfarin Glucuronate; Acetate; N-Acetyl-5-Aminosalicylic Acid; Acetyl 4-Aminobenzoylglycine; Acetyl 4-Aminobenzoylglycine Glucuronide; Acetoacetate; Acetaldehyde; N-acetyl-D-glucosamine; N-Acetylisoniazid; acetaminophen/ paracetamol; Acetaminophen Glucuronide; Acetaminophen glucuronide; Adenosine; Adenosylcobalamin; 2-Oxoglutarate; D-alanine; L-alanine; L-alanyl-L-aspartate; L-alanyl-L-glutamine; L-alanyl-L-glutamate; L-alanylglycine; L-alanyl-L-histidine; L-alanyl-L-leucine; L-alanyl-L-threonine; Allantoin; 4-Hydroxyalprazolam; 4-Hydroxyalprazolam Glucuronide; Alpha-Hydroxyalprazolam; Alpha-Hydroxyalprazolam Glucuronide; Desmethylalfentanil (AM14); Desmethylalfentanil Glucuronide (AM14 Glucuronide); AM1c (cyclosporine); AM1c-glucuronide (cyclosporine); N-(4-Hydroxyphenyl)Propanamide (AM5); N-(4-Hydroxyphenyl)Propanamide Glucuronide (AM5 Glucuronide); Desmethylnoralfentanil (AM6); Desmethylnoralfentanil Glucuronide (AM6 Glucuronide); Amiodarone; Carboxylamiodarone (M12); Carboxylamiodarone Glucuronide (M19); Amiodarone Glucuronide (M16); 4-Aminobenzoylglycine; 4-Aminobenzoylglycine Glucuronide; Oxidation Product Of M3 M6; Amantadine M6 Glucuronide; L-arabinose; Arbutin; L-arginine; L-asparagine; L-aspartate; atorvastatin-acid; atorvastatin-acyl-glucuronide / G2; atorvastatin-ether-glucuronide -G1; atorvastatin-lactone; atorvastatin-lactone-ether-glucuronide / G3; (Bis-(P-Hydroxyphenyl)-Pyridyl-2-Methane; Bis-(P-Hydroxy-Phenyl)-Pyridyl-2-Methane Glucuronide; BILR 355; BILR M10; BILR M12; BILR M14; BILR M15; BILR M16; BILR M7; Bosentan; Bosentan Glucuronide.

Boundary reactions, extracellular space, both ways: Biotin; Butyrate; butanesulfonate; benzoate; Benzoic Acid Glucuronide; Benzamide; calcium(2+); S-carboxy ibuprofen; S-carboxy ibuprofen glucuronide; Cob(I)alamin; Cob(II)alamin; Carbamazepine; Carbamazepine Glucuronide; Cadmium; CD6168; CD6168 Glucuronide; L-cysteinylglycine; Chloramphenicol; Chloramphenicol 3-Glucuronide; Choline; Cholate; Citrate; Chloride; Celecoxib; Carboxycelecoxib; Carboxycelecoxib Glucuronide; Celecoxib Glucuronide; Clopidogrel Carboxylic Acid; Clopidogrel Acyl-Beta-D-Glucuronide; Carbon dioxide; Co2+; L-Carnitine; cerivastatin-M1; cerivastatin-M23; cytosine; crotonobetaine; Cu2+; cerivastatin-M1-glucuronide; cerivastatin-M23-glucuronide; Cytidine; Deaminated Amiodarone (M5); Deaminated Amiodarone Glucuronide (M14); 2-deoxyadenosine; Diclofenac; Diclofenac Acyl Glucuronide; deoxycholic acid; Deoxycytidine; Di-N-Desethylamiodarone (DDEA); Di-N-Desethylamiodarone Glucuronide Conjugate (DDEA_Glc); Desmethylastemizole; Desmethylastemozole Glucuronide; Gemcitabine; 2,2-Difluorodeoxyuridine; glycochenodeoxycholate; Deoxyguanosine; 5,6-Dihydro-5-fluorouracil; 2,3-dihydroxicinnamic acid; 3-(2,3-Dihydroxyphenyl)propanoate; Digoxin; Digoxin 16-Glucuronide; Deoxyinosine; Deleobuvir; Deleobuvir Glucuronide; Dimethylamine; Dimethyl sulfide; Dimethyl sulfoxide; 5-O-Desmethyl Donepezil; 6-O-Desmethyldonepezil; Donepezil Metabolite M11; Donepezil Metabolite M12; Donepezil Metabolite M13; Donepezil Metabolite M14; Donepezil Metabolite M9; Etravarine Dihydroxylated (M4, M5, M6); Etravarine Dihydroxylated Glucuronide; Dihydroxyvoriconazole; Dihydroxyvoriconazole Glucuronide; 2-deoxy-D-ribose; Deoxyuridine; Dextrorphan; Dextrorphan O-Glucuronide; Efavirenz; Efavirenz Glucuronide; Eltrombopag; Eltrombopag Glucuronide (M2); Eltrombopag M3 (Glucuronide Conjugate); Eltrombopag M4 (Glucuronide Conjugate); Estradiol c; 17beta-estradiol 3-glucosiduronic acid; Estriol c; 16-Glucuronide-estriol; Estrone cytosol; estrone 3-glucosiduronic acid; Ethanolamine; ethanesulfonate; Ethanol; Ezetimibe; Ezetimibe Glucuronide; formaldehyde; 5-Fluorocytosine; Fe2+; Fe3+; Ferrichrome; Folate; Formate; D-Fructose; D-Fructuronate; L-Fucose 1-phosphate; Fumarate; fluvastatin; fluvstatin-glucuronide; des-isopropyl-dihydro-fluvastatin-tetranor; des-isopropyl-dihydro-fluvastatin-tetranor-glucuronide; D-Glucose 6-phosphate; D-Galactose; D-Galactarate; D-Galactonate; galactitol; D-Galacturonate; D-Glucosamine; gamma-butyrobetaine; glycocholate; glucuronide-conjugate of 3-methoxy-acetaminophen; D-glucose; D-gluconate; D-glucarate(2-); D-glucuronate; L-glutamine; Galantamine; Galantamine Glucuronide; L-glutamate; Glycine; Glycyl-L-asparagine; Glycyl-L-aspartate; glycine betaine; Glycerol; Glycerol 3-phosphate; glycolate; Gly-Cys; Glycyl-L-glutamine; Glycyl-L-glutamate; Glycylleucine; Glycyl-L-methionine; Glycylphenylalanine; Glycylproline; Glycyl-L-tyrosine; Gemfibrozil; Gemfibrozil 1-O-Beta-Glucuronide; Gemfibrozil M1 (4-Ring Hydroxylated Metabolite); Gemfibrozil M2 (Benzyl Alcohol Metabolite).

Boundary reactions, extracellular space, both ways: Gemfibrozil M3 (Benzoic Acid Metabolite); M3 Glucuronide; M2 Glucuronide; M1 Glucuronide; Guanosine; glucuronide-thiomethyl-acetaminophen conjugate; proton; Hydrogen; Water; Hexadecanoate (n-C16:0); hexanesulfonate; Hg2+; L-histidine; Hesperetin; Hesperetin 3,7-Diglucuronide; Hesperetin 3-O-Glucuronide (Aglycone Of Hesperidin); Hesperetin 3-O-Sulfate; Hesperetin 3-O-Glucuronide 7-Sulfate; Hesperetin 7-O-Glucuronide (Aglycone Of Hesperidin); Hesperetin 7-O-Sulfate; Hesperetin 7-O-Glucuronide 3-Sulfate; Hypoxanthine; ibuprofen-S; ibuprofen acyl glucuronide; L-Idonate; L-isoleucine; Indomethacin; Indomethacin Glucuronide; indole-3-acetate; Indole; Inosine; Indinavir; Indanyl Glucuronide M1; Isethionic acid; Isoniazid; Isosorbide 5-Mononitrate; Isosorbide 5-Mononitrate 2-Beta-D-Glucuronide; potassium; Ketoprofen (2-(3-Benzoylphenyl)Propionic Acid); Ketoprofen Glucuronide; D-lactate; L-lactate; Lactulose; Lactose; L-leucine; Losartan-E3174/ losartan-M6; Losartan; Losartan-N1-glucuronide; Losartan-M4 (glucuronide derivative); Losartan-N2-glucuronide / Losartan-M7; L-lysine; L-malate; Maltose; Maltohexaose; maltotriose; D-Mannose; D-Mannose 6-phosphate; mannotriose (beta-1,4); Midazolam; Midazolam Glucuronide; Midazolam-Glucuronide; methanol; D-Methionine; L-methionine; L-methionyl-L-alanine; L-methionine-R-sulfoxide; L-Methionine Sulfoxide; magnesium; Misonidazole; Misonidazole Glucuronide; Mn2+; D-Mannitol; 3-(n-Morpholino)Propanesulfonic Acid; Menaquinone 7; Menaquinone 8; Morphine; Morphine 3-Glucuronide; Morphine 6-Glucuronide; methanesulfonate; Metronidazole; Metronidazole Beta-D-Glucuronide; Sodium; Nicotinate; Nicotinamide; Ammonium; NMN; Nitrite; Nitrate; Nisoldipine (M5); Nisoldipine (M5) Glucuronide; Norverapamil; Norverapamil Glucuronide; O2; octadecanoate (n-C18:0); O-Desmethylepigalantamine; O-Desmethylepigalantamine Glucuronide; O-Desmethylgalantamine; O-Desmethylgalantamine Glucuronide; Etravarine Monohydroxylated (M1, M2, M3); Etravarine Monohydroxylated Glucuronide (M7); P-Hydroxyphenobarbital; Phenobarbital O-Glucuronide; Ornithine; oxalate(2-); phenylacetate; Lead; p-Cresol; L-phenylalanine; Protoheme; p-hydroxyphenylpropionic acid; 3-(3-Hydroxyphenyl)Propionate Glucuronide; Phenacetin Glucuronide; hydrogenphosphate; Pimelate; (R)-Pantothenate; Propionate; Diphosphate; Phenylpropanoate; L-proline; Probenecid; Probenecid Acyl Beta-D-Glucuronide; Prontosil; Prontosil Glucuronide; Propranolol; Propranolol Glucuronide; Paroxetine Mi; Paroxetine Mii; Paroxetine Mii Glucuronide; Paroxetine Mi Glucuronide; Putrescine; pitavastatin; pitavastatin-glucuronide; pravastatin; pravastatin glucuronide; Pyridoxamine; Pyridoxal; Pyridoxine; R406; Lactam N-Glucuronide Of R406; R529; Glucuronide R529; R788 (Fostamatinib); Regorafenib; regorafenib-N-ß-glucuronide; Repaglinide; Repaglinide Acyl-Beta-D-Glucuronide; D-ribose; Riboflavin; L-Rhamnose; SKF 104557 (N-Despropyl Ropinirole).

Boundary reactions, extracellular space, both ways: SKF 104557 Carbamyl Glucuronide; SKF 96990; SKF 96990 Glucuronide; Hydroxy Ropinirole; SKF 89124 Glucuronide; rosuvastatin; rosuvastatin-glucuronide; Salicin; Sb-611855 (Intermediate Of M3); Sb_Y (Intermediate Of M4); D-glucitol; SCH 488128; SCH 57871; SCH 57871 Glucuronide; selenate; selenite; D-serine; L-serine; Nw 1689 (N-Dealkylated Safinamide); Nw 1689 Acyl Glucuronide; Sulfathiazole; Sulfathiazole Glucuronide; Siroheme; simvastatin-acyl-glucuronide; 2-Sulfamoylacetylphenol; 2-Sulfamoylacetylphenol Glucuronide; simvastatin dihydroxy acid form; SN-38; SN38 glucuronide; sulfate; Spermidine; Sulfinpyrazone; Sulfinpyrazone Glucuronide; Sulfinpyrazone Sulfone; Sulfinpyrazone Sulfone Glucuronide; Sitagliptin; Sitagliptin M3 (Ether Glucuronide Conjugate Of A Hydroxylated Derivative); Sitagliptin M4 (N-Carbomyl Glucuronide Conjugate); Stachyose; Succinate; Sucrose; sulfoacetate; D-Tagaturonate; N-(2-Methyl-3-Chlorophenyl)-Anthranilic Acid; Taurine; taurocholate; taurochenodeoxycholate; Taurodeoxycholic acid; Troglitazone; Troglitazone Glucuronide; 5,6,7,8-Tetrahydrofolate; Thiamin; L-threonine; thiomethyl-sulphoxide-conjugate-acetaminophen; Thymidine; Tolfenamic Acid; Tolfenamic Acid 1A; Tolfenamic Acid 1B; Tolfenamic Acid 1X; Tolfenamic Acid 2; Tolfenamic Acid 2A; Tolfenamic Acid 3; Tolfenamic Acid 4; N-(2-Hydroxymethyl-3-Chlorophenyl)-Anthranilic Acid; N-(2-Hydroxymethyl-3-Chloro-4-Hydroxyphenyl)-Anthranilic Acid; N-(2-Formyl-3-Chlorophenyl) Anthranilic Acid; N-(2-Methyl-3- Chloro-4-Hydroxyphenyl)-Anthranilic Acid; Tolfenamic Acid M4A; N-(2-Methyl-3-Chloro-5-Hydroxyphenyl)-Anthranilic Acid; Tolfenamic Acid M5A; Tolfenamic Acid M5B; N-(2-Carboxy-3-Chlorophenyl)-Anthranilic Acid; N-(2-Methyl-3-Chloro-4-Metoxyphenyl)-Anthranilic Acid; Telmisartan; Telmisartan Glucuronide; trimethylamine; thiomethyl-conjugate-acetaminophen; Trimethylamine N-oxide; Tolcapone; Tolcapone N-Acetyl Amino Metabolite; Tolcapone N-Acetyl Amino Glucuronide; Tolcapone Amine Derivative; Tolcapone Amine Glucuronide; Tolcapone 3-Beta-D-Glucuronide; Tempol 1-O-Glucuronide And 4-O-Glucoside; Tempol 4-O-Glucoside; Tempol 4-O-Glucuronide; Tempol Hydroxylamine; Trehalose; L-tryptophan; thiomethyl-sulphoxide-acetaminophen-glucuronide; thiosulfate(2-); tetradecanoate (n-C14:0); L-tyrosine; uracil; Uridine; L-valine; Xanthine; xanthosine; aldehydo-D-xylose; Zinc.

Subsystem: Exchange/demand reaction